Cardiolipin Biosynthesis CL(18:0/18:0/18:3(9Z,12Z,15Z)/20:4(5Z,8Z,11Z,14Z)) (SMP0084430, PW085448)

Organism: Caenorhabditis elegans
Category: Metabolite Pathway / Metabolic

Summary
Cardiolipin (CL) is an important component of the inner mitochondrial membrane where it constitutes about 20% of the total lipid composition. It is essential for the optimal function of numerous enzymes that are involved in mitochondrial energy metabolism (Wikipedia). Cardiolipin biosynthesis occurs mainly in the mitochondria, but there also exists an alternative synthesis route for CDP-diacylglycerol that takes place in the endoplasmic reticulum. This second route may supplement this pathway. All membrane-localized enzymes are coloured dark green in the image. First, dihydroxyacetone phosphate (or glycerone phosphate) from glycolysis is used by the cytosolic enzyme glycerol-3-phosphate dehydrogenase [NAD(+)] to synthesize sn-glycerol 3-phosphate. Second, the mitochondrial outer membrane enzyme glycerol-3-phosphate acyltransferase esterifies an acyl-group to the sn-1 position of sn-glycerol 3-phosphate to form 1-acyl-sn-glycerol 3-phosphate (lysophosphatidic acid or LPA). Third, the enzyme 1-acyl-sn-glycerol-3-phosphate acyltransferase converts LPA into phosphatidic acid (PA or 1,2-diacyl-sn-glycerol 3-phosphate) by esterifying an acyl-group to the sn-2 position of the glycerol backbone. PA is then transferred to the inner mitochondrial membrane to continue cardiolipin synthesis. Fourth, magnesium-dependent phosphatidate cytidylyltransferase catalyzes the conversion of PA into CDP-diacylglycerol. Fifth, CDP-diacylglycerol--glycerol-3-phosphate 3-phosphatidyltransferase synthesizes phosphatidylglycerophosphate (PGP). Sixth, phosphatidylglycerophosphatase and protein-tyrosine phosphatase dephosphorylates PGP to form phosphatidylglycerol (PG). Last, cardiolipin synthase catalyzes the synthesis of cardiolipin by transferring a phosphatidyl group from a second CDP-diacylglycerol to PG.

Proteins
Probable glycerol-3-phosphate dehydrogenase 2 (gpdh-2, P34517); Probable cardiolipin synthase (CMP-forming) (crls-1, O01916); Uncharacterized protein (F13D11.3, Q19388); CDP-diacylglycerol--glycerol-3-phosphate 3-phosphatidyltransferase (pgs-1, Q9BL79); Phosphatidate cytidylyltransferase (cdgs-1, P53439); Putative 1-acyl-sn-glycerol-3-phosphate acyltransferase acl-1 (acl-1, Q93841); Probable glycerol-3-phosphate acyltransferase, mitochondrial (acl-6, Q22949)

Metabolites
CDP-DG(18:0/18:0); CDP-DG(18:3(9Z,12Z,15Z)/20:4(5Z,8Z,11Z,14Z)); CL(18:0/18:0/18:3(9Z,12Z,15Z)/20:4(5Z,8Z,11Z,14Z)); Coenzyme A; Cytidine monophosphate; Cytidine triphosphate; Dihydroxyacetone phosphate; Glycerol 3-phosphate; Hydrogen Ion; LPA(18:0/0:0); NAD; NADH; PA(18:0/18:0); PG(18:0/18:0); PGP(18:0/18:0); Phosphate; Pyrophosphate; Stearoyl-CoA; Water

Reactions and transport
1. NADH + Dihydroxyacetone phosphate + Hydrogen Ion => NAD + Glycerol 3-phosphate; catalysed by Glycerol-3-phosphate dehydrogenase [NAD(+)], cytoplasmic (gpdh-2)
2. Stearoyl-CoA + Glycerol 3-phosphate => Coenzyme A + LPA(18:0/0:0); catalysed by Probable glycerol-3-phosphate acyltransferase, mitochondrial (acl-6)
3. Stearoyl-CoA + LPA(18:0/0:0) => Coenzyme A + PA(18:0/18:0); catalysed by Putative 1-acyl-sn-glycerol-3-phosphate acyltransferase acl-1 (acl-1)
4. Transport: PA(18:0/18:0) [Mitochondrial Outer Membrane] => PA(18:0/18:0) [Mitochondrial Inner Membrane]
5. Cytidine triphosphate + PA(18:0/18:0) => Pyrophosphate + CDP-DG(18:0/18:0); catalysed by Phosphatidate cytidylyltransferase (cdgs-1); EC 2.7.7.41
6. CDP-DG(18:0/18:0) + Glycerol 3-phosphate => Cytidine monophosphate + PGP(18:0/18:0); catalysed by CDP-diacylglycerol--glycerol-3-phosphate 3-phosphatidyltransferase (pgs-1); EC 2.7.8.5
7. Water + PGP(18:0/18:0) => PG(18:0/18:0) + Phosphate; catalysed by Uncharacterized protein (F13D11.3)
8. CDP-DG(18:3(9Z,12Z,15Z)/20:4(5Z,8Z,11Z,14Z)) + PG(18:0/18:0) => CL(18:0/18:0/18:3(9Z,12Z,15Z)/20:4(5Z,8Z,11Z,14Z)) + Cytidine monophosphate; catalysed by Probable cardiolipin synthase (CMP-forming) (crls-1)

Linked pathways
Glycolysis via Dihydroxyacetone phosphate

References
PMID 22409430, PMID 28978773, PMID 26121959, PMID 7906398, PMID 9851916, PMID 24449268